Phosphatidylcholine Biosynthesis PC(22:2(13Z,16Z)/14:1(9Z)) (SMP0166653, PW168322)

Organism: Rattus norvegicus
Category: Metabolite Pathway / Metabolic
Propagated by homology from PW015725

Reactions among these elements
1. Ethanolamine + Adenosine triphosphate => O-Phosphoethanolamine + Adenosine diphosphate + Hydrogen Ion; catalysed by Choline/ethanolamine kinase (Chka)
2. Cytidine triphosphate + O-Phosphoethanolamine => Pyrophosphate + CDP-ethanolamine; catalysed by Ethanolamine-phosphate cytidylyltransferase (Pcyt2)
3. CDP-ethanolamine + DG(22:2(13Z,16Z)/14:1(9Z)/0:0) => Cytidine monophosphate + PE(22:2(13Z,16Z)/14:1(9Z)); catalysed by Choline/ethanolaminephosphotransferase
4. S-Adenosylmethionine + PE(22:2(13Z,16Z)/14:1(9Z)) => S-Adenosylhomocysteine + PE-NMe(22:2(13Z,16Z)/14:1(9Z)); catalysed by Phosphatidylethanolamine N-methyltransferase
5. PE-NMe(22:2(13Z,16Z)/14:1(9Z)) + S-Adenosylmethionine => PE-NMe2(22:2(13Z,16Z)/14:1(9Z)) + S-Adenosylhomocysteine; catalysed by Phosphatidylethanolamine N-methyltransferase
6. S-Adenosylmethionine + PE-NMe2(22:2(13Z,16Z)/14:1(9Z)) => S-Adenosylhomocysteine + PC(22:2(13Z,16Z)/14:1(9Z)); catalysed by Phosphatidylethanolamine N-methyltransferase
7. Choline + Adenosine triphosphate => Phosphorylcholine + Adenosine diphosphate; catalysed by Choline/ethanolamine kinase (Chka)
8. Phosphorylcholine + Cytidine triphosphate + Hydrogen Ion => CDP-Choline + Pyrophosphate; catalysed by Choline-phosphate cytidylyltransferase (Pcyt1a)
9. CDP-Choline + DG(22:2(13Z,16Z)/14:1(9Z)/0:0) => Cytidine monophosphate + Hydrogen Ion + PC(22:2(13Z,16Z)/14:1(9Z)); catalysed by Choline/ethanolaminephosphotransferase
10. Phosphorylcholine => CDP-Choline; catalysed by Choline-phosphate cytidylyltransferase A (Pcyt2)
11. PS(22:2(13Z,16Z)/14:1(9Z)) => PE(22:2(13Z,16Z)/14:1(9Z)) + Carbon dioxide; catalysed by Phosphatidylserine decarboxylase

Proteins
Ethanolamine-phosphate cytidylyltransferase (Pcyt2, Q6AZ30); Ethanolamine-phosphate cytidylyltransferase (Pcyt2, O88637); Phosphatidylethanolamine N-methyltransferase (Pemt, Q08388); Phosphatidylethanolamine N-methyltransferase (Pemt, Q5BK89); Choline-phosphate cytidylyltransferase; Choline/ethanolamine kinase; Choline/EthanolaminePhosphoTransferase

Genes in the diagram
Pcyt1b, Etnk2, Selenoi, Pisd

Metabolites
Adenosine diphosphate; Adenosine triphosphate; Carbon dioxide; CDP-Choline; CDP-ethanolamine; Choline; Cytidine monophosphate; Cytidine triphosphate; DG(22:2(13Z,16Z)/14:1(9Z)/0:0); Ethanolamine; Hydrogen Ion; O-Phosphoethanolamine; PC(22:2(13Z,16Z)/14:1(9Z)); PE(22:2(13Z,16Z)/14:1(9Z)); PE-NMe(22:2(13Z,16Z)/14:1(9Z)); PE-NMe2(22:2(13Z,16Z)/14:1(9Z)); Phosphorylcholine; PS(22:2(13Z,16Z)/14:1(9Z)); Pyrophosphate; S-Adenosylhomocysteine; S-Adenosylmethionine

Description
Phosphatidylcholines (PC) are a class of phospholipids that incorporate a phosphocholine headgroup into a diacylglycerol backbone. They are the most abundant phospholipid in eukaryotic cell membranes and has both structural and signalling roles. In eukaryotes, there exist two phosphatidylcholine biosynthesis pathways: the Kennedy pathway and the methylation pathway. The Kennedy pathway begins with the direct phosphorylation of free choline into phosphocholine followed by conversion into CDP-choline and subsequently phosphatidylcholine. It is the major synthesis route in animals. The methylation pathway involves the 3 successive methylations of phosphatidylethanolamine to form phosphatidylcholine. The first reaction of the Kennedy pathway involves the cytosol-localized enzyme choline/ethanolamine kinase catalyzing the conversion of choline into phosphocholine. Second, choline-phosphate cytidylyltransferase, localized to the endoplasmic reticulum membrane, catalyzes the conversion of phosphocholine to CDP-choline. Last, choline/ethanolaminephosphotransferase catalyzes phosphatidylcholine biosynthesis from CDP-choline. It requires either magnesium or manganese ions as cofactors. A parallel Kennedy pathway forms phosphatidylethanolamine from ethanolamine - the only difference being a different enzyme, ethanolamine-phosphate cytidylyltransferase, catalyzing the second step. Phosphatidylethanolamine is also synthesized from phosphatidylserine in the mitochondrial membrane by phosphatidylserine decarboxylase. Phosphatidylethanolamine funnels into the methylation pathway in which phosphatidylethanolamine N-methyltransferase (PEMT) then catalyzes three sequential N-methylation steps to convert phosphatidylethanolamine to phosphatidylcholine. PEMT uses S-adenosyl-L-methionine as a methyl donor.

References
PMID 10493918, PMID 15489334, PMID 22673903, PMID 15057822, PMID 15632090